Pantothenate and CoA biosynthesis in Acinetobacter baylyi ADP1
Subsystem of Acinetobacter sp. ADP1 (ModelSEED/ProjectNotebooks), a genome-scale metabolic model of Acinetobacter baylyi ADP1. It holds 11 reactions and 9 genes.
The model file names no subsystems; reactions are grouped by the subsystem or pathway that their identifiers have in BiGG, VMH, KEGG or MetaCyc, so a group may be only a fragment of its pathway.

- H2O + ACP ⇌ apo-ACP + Phosphopantetheine in the cytosol. [Acyl-carrier-protein] 4'-pantetheine-phosphohydrolase (EC 3.1.4.14), encoded by GAP.
- Phosphopantetheine + ATP ⇌ Dephospho-CoA + PPi in the cytosol. ATP:pantetheine-4'-phosphate adenylyltransferase (EC 2.7.7.3), encoded by peg_2630.
- Dephospho-CoA + ATP → ADP + CoA in the cytosol. ATP:dephospho-CoA 3'-phosphotransferase (EC 2.7.1.24), encoded by peg_875.
- PAN + ATP ⇌ ADP + 4-phosphopantothenate in the cytosol. ATP:pantothenate 4'-phosphotransferase (EC 2.7.1.33), encoded by peg_753.
- L-Cysteine + 4-phosphopantothenate + ATP → (R)-4'-Phosphopantothenoyl-L-cysteine + AMP + PPi in the cytosol. (R)-4'-Phosphopantothenate:L-cysteine ligase (EC 6.3.2.5, 6.3.2.51), encoded by peg_2831.
- (R)-4'-Phosphopantothenoyl-L-cysteine + H+ → CO2 + Phosphopantetheine in the cytosol. N-[(R)-4'-Phosphopantothenoyl]-L-cysteine carboxy-lyase (EC 4.1.1.36), encoded by peg_2831.
- L-Cysteine + 4-phosphopantothenate + CTP → CMP + (R)-4'-Phosphopantothenoyl-L-cysteine + PPi in the cytosol. phosphopantothenate-cysteine ligase (EC 6.3.2.5), encoded by peg_2831.
- NADPH + ALCTT + H+ ⇌ NADP + 2,3-Dihydroxy-isovalerate in the cytosol. 2,3-Dihydroxy-3-methylbutanoate:NADP+ oxidoreductase (isomerizing) (EC 1.1.1.86), encoded by peg_2809.
- 2,3-Dihydroxy-isovalerate → H2O + 3-Methyl-2-oxobutanoate in the cytosol. 2,3-Dihydroxy-3-methylbutanoate hydro-lyase (EC 4.2.1.9), encoded by peg_3282 or peg_391.
- H2O + 3-Methyl-2-oxobutanoate + 5-10-Methylenetetrahydrofolate ⇌ Tetrahydrofolate + 2-Dehydropantoate in the cytosol. 5,10-Methylenetetrahydrofolate:3-methyl-2-oxobutanoate (EC 2.1.2.11), encoded by peg_2776.
- NADP + Pantoate ⇌ NADPH + 2-Dehydropantoate + H+ in the cytosol. (R)-Pantoate:NADP+ 2-oxidoreductase (EC 1.1.1.169), encoded by peg_2809.